Bile acid synthesis in an organism or community that the file does not name
Subsystem of Skeletal Muscle ['T3(81363)'] (ACabbia/tissueModels-distance), a genome-scale metabolic model of an organism or community that the file does not name. It holds 29 reactions and 25 genes.
The model file names no subsystems; reactions are grouped by the subsystem or pathway that their identifiers have in BiGG, VMH, KEGG or MetaCyc, so a group may be only a fragment of its pathway.

reaction | equation | compartment | EC | gene rule | PMID
r0301: Xanthosine-5-phosphate:ammonia ligase (AMP-forming) Purine metabolism EC:6.3.4.1 | ATP(4-) + ammonium + 5'-xanthylate(2-) -> AMP(2-) + GMP(2-) + 2 H+ + diphosphate(3-) | cytoplasm | - | HGNC:4378 | -
r0629: Choloyl-CoA:glycine N-choloyltransferase Bile acid biosynthesis / Taurine and hypotaurine metabolism EC:2.3.1.65 | choloyl-CoA(4-) + glycine <-> coenzyme A(4-) + glycocholate | cytoplasm | 2.3.1.65 | HGNC:932 | -
r0797: glycine N-choloyltransferase EC:2.3.1.65 | chenodeoxycholoyl-CoA + glycine <-> coenzyme A(4-) + glycochenodeoxycholate | cytoplasm | - | HGNC:932 | -
RE2649C: RE2649 | H2O + propionyl-CoA(4-) <-> coenzyme A(4-) + H+ + propionate | cytoplasm | - | HGNC:33128 or HGNC:33159 or HGNC:932 | -
r0706: acyl-Coenzyme A dehydrogenase family, member 9  Bile acid biosynthesis EC:1.3.3.6 | (25R)-3alpha,7alpha,12alpha-trihydroxy-5beta-cholestan-26-oyl-CoA(4-) + dioxygen -> 3alpha,7alpha,12alpha-trihydroxy-5beta-cholest-24-en-26-oyl-CoA + hydrogen peroxide | peroxisome | - | HGNC:121 or HGNC:119 | -
r0744: (24R,25R)-3alpha,7alpha,12alpha,24-tetrahydroxy-5beta-cholestanoyl- CoA hydro-lyase Bile acid biosynthesis EC:4.2.1.107 | 3alpha,7alpha,12alpha-trihydroxy-5beta-cholest-24-en-26-oyl-CoA + H2O -> 3alpha,7alpha,12alpha,24-tetrahydroxy-5beta-cholestan-26-oyl-CoA | peroxisome | - | HGNC:5213 | -
r0743: hydroxysteroid (17-beta) dehydrogenase 4  Bile acid biosynthesis EC:1.1.1.35 | 3alpha,7alpha,12alpha,24-tetrahydroxy-5beta-cholestan-26-oyl-CoA + NAD(1-) -> 3alpha,7alpha,12alpha-trihydroxy-24-oxo-5beta-cholestan-26-oyl-CoA(4-) + H+ + NADH(2-) | peroxisome | - | HGNC:5213 | -
r0698: Propanoyl-CoA:acetyl-CoA C-acyltransferase Bile acid biosynthesis EC:2.3.1.16 | chenodeoxycholoyl-CoA + 2 H+ + 2 NADH(2-) + propionyl-CoA(4-) -> coenzyme A(4-) + 3alpha,7alpha-dihydroxy-5beta-cholestan-26-oyl-CoA + H2O + 2 NAD(1-) | peroxisome | - | HGNC:82 | -
RE1834M: RE1834 | choloyl-CoA(4-) + H2O <-> Cholate c + coenzyme A(4-) + H+ | mitochondrion | - | HGNC:18431 or HGNC:24157 | -
RE1835M: RE1835 | chenodeoxycholoyl-CoA + H2O <-> chenodeoxycholate + coenzyme A(4-) + H+ | mitochondrion | 3.1.2.27 | HGNC:18431 or HGNC:24157 | -
RE2649M: RE2649 | H2O + propionyl-CoA(4-) -> coenzyme A(4-) + H+ + propionate | mitochondrion | - | HGNC:18431 or HGNC:24157 | -
RE2814R: RE2814 | NAD(1-) + 26-hydroxycholesterol <-> H+ + NADH(2-) + 7alpha-hydroxycholest-4-en-3-one | endoplasmic reticulum | - | - | -
r0688: 3alpha,7alpha-Dihydroxy-5beta-cholestan-26-al:NAD+ oxidoreductase Bile acid biosynthesis EC:1.2.1.3 | H2O + NAD(1-) + 3alpha,7alpha-dihydroxy-5beta-cholestan-26-al <-> 3alpha,7alpha-dihydroxy-5beta-cholestan-26-oic acid + 2 H+ + NADH(2-) | cytoplasm | - | HGNC:403 or HGNC:407 or HGNC:412 or HGNC:877 | -
r0739: alcohol dehydrogenase Bile acid biosynthesis EC:1.1.1.1 | NAD(1-) + 5beta-cholestane-3alpha,7alpha,26-triol <-> H+ + NADH(2-) + 3alpha,7alpha-dihydroxy-5beta-cholestan-26-al | cytoplasm | - | (HGNC:249 and HGNC:250 and HGNC:251) or HGNC:252 or HGNC:253 or HGNC:255 or HGNC:256 | -
RE2625C: RE2625 | NAD(1-) + 5beta-cholestane-3alpha,7alpha,12alpha,26-tetrol <-> H+ + NADH(2-) + 3alpha,7alpha,12alpha-trihydroxy-5beta-cholestan-26-al | cytoplasm | - | - | -
RE3346C: RE3346 | 2 H+ + NADH(2-) + 3alpha,7alpha,12alpha-trihydroxy-5beta-cholestan-26-oic acid <-> H2O + NAD(1-) + 3alpha,7alpha,12alpha-trihydroxy-5beta-cholestan-26-al | cytoplasm | - | HGNC:405 or HGNC:412 | -
RE2626C: RE2626 | H2O + NADP(3-) + 3alpha,7alpha,12alpha-trihydroxy-5beta-cholestan-26-al <-> 2 H+ + NADPH(4-) + 3alpha,7alpha,12alpha-trihydroxy-5beta-cholestan-26-oic acid | cytoplasm | - | - | -
r0741: 5beta-Cholestane-3alpha,7alpha,12alpha-triol,NADPH:oxygen oxidoreductase (26-hydroxylating) Bile acid biosynthesis EC:1.14.13.15 | H+ + NADPH(4-) + dioxygen + 5beta-cholestane-3alpha,7alpha,12alpha-triol <-> H2O + NADP(3-) + 5beta-cholestane-3alpha,7alpha,12alpha,26-tetrol | cytoplasm | - | - | -
r0750: 3alpha,7alpha,12alpha-Trihydroxy-5beta-cholestane:NADP+ oxidoreductase (B-specific); 3alpha,7alpha,12alpha-Trihydroxy-5beta-cholestane:NADP+ oxidoreductase Bile acid biosynthesis EC:1.1.1.50 | NADP(3-) + 5beta-cholestane-3alpha,7alpha,12alpha-triol <-> H+ + NADPH(4-) + 7alpha,12alpha-dihydroxy-5beta-cholestan-3-one | cytoplasm | - | HGNC:387 | -
RE1804M: RE1804 | NAD(1-) + 5beta-cholestane-3alpha,7alpha,26-triol <-> H+ + NADH(2-) + 3alpha,7alpha-dihydroxy-5beta-cholestan-26-al | mitochondrion | - | HGNC:2605 | -
RE2625M: RE2625 | NAD(1-) + 5beta-cholestane-3alpha,7alpha,12alpha,26-tetrol <-> H+ + NADH(2-) + 3alpha,7alpha,12alpha-trihydroxy-5beta-cholestan-26-al | mitochondrion | - | HGNC:2605 | -
RE2814M: RE2814 | NAD(1-) + 26-hydroxycholesterol <-> H+ + NADH(2-) + 7alpha-hydroxycholest-4-en-3-one | mitochondrion | - | - | -
RE3346M: RE3346 | 2 H+ + NADH(2-) + 3alpha,7alpha,12alpha-trihydroxy-5beta-cholestan-26-oic acid -> H2O + NAD(1-) + 3alpha,7alpha,12alpha-trihydroxy-5beta-cholestan-26-al | mitochondrion | - | HGNC:404 or HGNC:407 or HGNC:877 | -
RE2626M: RE2626 | H2O + NADP(3-) + 3alpha,7alpha,12alpha-trihydroxy-5beta-cholestan-26-al <-> 2 H+ + NADPH(4-) + 3alpha,7alpha,12alpha-trihydroxy-5beta-cholestan-26-oic acid | mitochondrion | - | HGNC:2605 | -
RE1807M: RE1807 | H2O + NADP(3-) + 3alpha,7alpha-dihydroxy-5beta-cholestan-26-al <-> 3alpha,7alpha-dihydroxy-5beta-cholestan-26-oic acid + 2 H+ + NADPH(4-) | mitochondrion | - | HGNC:2605 | -
RE1810M: RE1810 | 2 H+ + 2 NADPH(4-) + 7alpha-hydroxycholest-4-en-3-one -> 2 NADP(3-) + 5beta-cholestane-3alpha,7alpha-diol | mitochondrion | - | - | -
RE1827M: RE1827 | NADP(3-) + 26-hydroxycholesterol <-> 3beta-hydroxy-5-cholestenal + H+ + NADPH(4-) | mitochondrion | - | HGNC:2605 | -
RE1830M: RE1830 | 3beta-hydroxy-5-cholestenal + H2O + NADP(3-) <-> 3beta-hydroxy-5-cholestene-27-oate + 2 H+ + NADPH(4-) | mitochondrion | - | HGNC:2605 | -
RE1829M: RE1829 | 3beta,7alpha-dihydroxy-5-cholestenoate + NADP(3-) <-> 7alpha-hydroxy-3-oxo-4-cholestenoic acid anion + H+ + NADPH(4-) | mitochondrion | - | HGNC:2605 | -